Bacillus cereus AH187 (F4810/72) (Tharos-ux/miscoto_tp): Exchange/demand reaction
Organism: Bacillus cereus AH187
191 reactions and 126 genes.

1. DM atp(c)
   H2O + ATP => H+ + phosphate + ADP  (cytosol)

2. DNA replication
   => DNA replication  (cytosol)
   Genes: 6666666.58844.peg.335 and 6666666.58844.peg.334 and 6666666.58844.peg.4584 and (6666666.58844.peg.4858 or 6666666.58844.peg.4189) and 6666666.58844.peg.4613 and (6666666.58844.peg.4885 or 6666666.58844.peg.3807) and 6666666.58844.peg.4062 and (6666666.58844.peg.5780 or 6666666.58844.peg.2492) and 6666666.58844.peg.4349 and 6666666.58844.peg.357 and 6666666.58844.peg.4350 and 6666666.58844.peg.3794 and 6666666.58844.peg.4047 and (6666666.58844.peg.330 or 6666666.58844.peg.2971) and 6666666.58844.peg.348 and 6666666.58844.peg.626 and (6666666.58844.peg.331 or 6666666.58844.peg.2930 or 6666666.58844.peg.51 or 6666666.58844.peg.2928) and 6666666.58844.peg.4082 and (6666666.58844.peg.143 or 6666666.58844.peg.1863 or 6666666.58844.peg.2659 or 6666666.58844.peg.3946) and 6666666.58844.peg.627 and 6666666.58844.peg.3793

3. Protein biosynthesis
   => Protein biosynthesis  (cytosol)
   Genes: 6666666.58844.peg.403 and 6666666.58844.peg.456 and 6666666.58844.peg.457 and 6666666.58844.peg.452 and 6666666.58844.peg.442 and 6666666.58844.peg.5779 and 6666666.58844.peg.419 and 6666666.58844.peg.454 and 6666666.58844.peg.444 and 6666666.58844.peg.443 and 6666666.58844.peg.5634 and 6666666.58844.peg.4841 and (6666666.58844.peg.4856 or 6666666.58844.peg.2670) and (6666666.58844.peg.1535 or 6666666.58844.peg.3552) and 6666666.58844.peg.4842 and 6666666.58844.peg.4734 and 6666666.58844.peg.436 and 6666666.58844.peg.448 and 6666666.58844.peg.5028 and 6666666.58844.peg.4041 and 6666666.58844.peg.4599 and 6666666.58844.peg.466 and 6666666.58844.peg.4843 and 6666666.58844.peg.642 and (6666666.58844.peg.5355 or 6666666.58844.peg.4947) and 6666666.58844.peg.389 and 6666666.58844.peg.459 and (6666666.58844.peg.4080 or 6666666.58844.peg.3464) and (6666666.58844.peg.4692 or 6666666.58844.peg.2508) and 6666666.58844.peg.473 and 6666666.58844.peg.445 and 6666666.58844.peg.5795 and 6666666.58844.peg.474 and 6666666.58844.peg.429 and 6666666.58844.peg.4072 and 6666666.58844.peg.4854 and 6666666.58844.peg.4853 and 6666666.58844.peg.4141 and (6666666.58844.peg.342 or 6666666.58844.peg.671) and 6666666.58844.peg.465 and 6666666.58844.peg.441 and 6666666.58844.peg.5781 and 6666666.58844.peg.449 and 6666666.58844.peg.450 and (6666666.58844.peg.4111 or 6666666.58844.peg.2504) and 6666666.58844.peg.435 and 6666666.58844.peg.364 and 6666666.58844.peg.446 and 6666666.58844.peg.451 and 6666666.58844.peg.455 and 6666666.58844.peg.643 and 6666666.58844.peg.458 and 6666666.58844.peg.4693 and 6666666.58844.peg.4678 and 6666666.58844.peg.417 and 6666666.58844.peg.4747 and 6666666.58844.peg.641 and 6666666.58844.peg.428 and 6666666.58844.peg.453 and 6666666.58844.peg.4022 and 6666666.58844.peg.440 and 6666666.58844.peg.447 and 6666666.58844.peg.4612 and 6666666.58844.peg.4944 and 6666666.58844.peg.5776 and 6666666.58844.peg.430 and (6666666.58844.peg.2499 or 6666666.58844.peg.5667) and 6666666.58844.peg.439 and 6666666.58844.peg.4054 and 6666666.58844.peg.464 and (6666666.58844.peg.424 or 6666666.58844.peg.4632 or 6666666.58844.peg.4557) and 6666666.58844.peg.4058 and 6666666.58844.peg.468 and 6666666.58844.peg.4732

4. RNA transcription
   => RNA transcription  (cytosol)
   Genes: 6666666.58844.peg.1892 and 6666666.58844.peg.4583 and 6666666.58844.peg.5794 and 6666666.58844.peg.5772 and 6666666.58844.peg.467 and 6666666.58844.peg.4055 and 6666666.58844.peg.5773 and 6666666.58844.peg.433 and 6666666.58844.peg.4063 and 6666666.58844.peg.432 and 6666666.58844.peg.4030

Boundary reactions, cytosol, leaves the system: 2-(Hydroxymethyl)phenol; 4-Hydroxy-benzyl alcohol; 5-deoxyribose; 5-Methylthio-D-ribose; glycolaldehyde; Hydroquinone; cardiolipin (tetratetradecanoyl, n-C14:0); cardiolipin (tetrahexadecanoyl, n-C16:0); cardiolipin (tetraoctadecanoyl, n-C18:0); cardiolipin (12-methyl-tetradecanoyl, anteiso-C15); cardiolipin (14-methyl-hexadecanoyl, anteiso-C17); cardiolipin (12-methyl-tridecanoyl, iso-C14); cardiolipin (13-methyl-tetradecanoyl, iso-C15); cardiolipin (14-methyl-pentadecanoyl, iso-C16); cardiolipin (15-methyl-hexadecanoyl, iso-C17); 5-Deoxyadenosine.

Boundary reactions, cytosol, both ways: 4,5-dihydroxy-2,3-pentanedione; Produced biomass; Peptidoglycan polymer (n-1 subunits).

Boundary reactions, extracellular, both ways: 1,2-Diacyl-sn-glycerol (dioctadecanoyl, n-C18:0); 2-Hydroxyphenylacetate; 4-Aminobutanoate; L-cysteate(1-); Tyr-194 of apo-glycogenin protein (primer for glycogen synthesis); acetate; acetoacetate; acetaldehyde; N-acetyl-D-glucosamine; (R)-Acetoin; Adenosine; D-alanine; L-alanine; L-alanyl-L-aspartate; L-alanyl-L-glutamine; L-alanyl-L-glutamate; L-alanylglycine; L-alanyl-L-histidine; L-alanyl-L-leucine; L-alanyl-L-threonine; L-arabinose; Arbutin; L-argininium(1+); Arsenobetaine; L-asparagine; arsenite; arsenate; L-aspartate(1-); (R)-3-hydroxybutyrate; R R 2 3 Butanediol; Biotin; butyrate; butanesulfonate; calcium(2+); Cadmium; cellobiose; L-cysteinylglycine; Choline; Citrate; Chloride; carbon dioxide; Co2+; crotonobetaine; Cu2+; L-cysteine; Cytidine; 2-deoxyadenosine; Deoxycytidine; laurate; Dextrin; Deoxyguanosine; Deoxyinosine; 2-deoxy-D-ribose; Deoxyuridine; ethanesulfonate; ethanol; Fe2+; Fe3+; Formate; D-Fructose; Fumarate; galactitol; D-Glucosamine; gamma-butyrobetaine; glycolaldehyde; D-glucose; D-gluconate; L-glutamine; L-glutamate(1-); Glycine; Glycyl-L-asparagine; Glycyl-L-aspartate; glycine betaine; Glycerol; Glycerol 3-phosphate; Gly-Cys; Glycyl-L-glutamine; Glycyl-L-glutamate; glycogen, structure 2 (glycogenin-1,6-{7[1,4-Glc], 4[1,4-Glc]}); glycogen, structure 4 (glycogenin-1,6-{2[1,4-Glc], [1,4-Glc]}); glycogen, structure 5 (glycogenin-2[1,4-Glc]); Glycylleucine; Glycyl-L-methionine; Glycylphenylalanine; Glycylproline; Glycyl-L-tyrosine; proton; Hydrogen; Water; Hydrogen sulfide; Hexadecanoate (n-C16:0); hexanesulfonate; Hg2+; L-histidine; Hypoxanthine; L-isoleucine; indole-3-acetate; Inosine; Isethionic acid; potassium; Kestose (2 fru, 1 glc inulin-type fructo-oligosaccharide); Kestopentaose (4 fru, 1 glc inulin-type fructo-oligosaccharide); Kestotetraose (3 fru, 1 glc inulin-type fructo-oligosaccharide); (R)-lactate; (S)-lactate; L-leucine; L-lysinium(1+); (S)-malate(2-); Maltose; Maltohexaose; maltotriose; D-Mannose; D-Methionine; L-methionine; L-methionyl-L-alanine; L-methionine-R-sulfoxide; L-Methionine Sulfoxide; magnesium; Mn2+; D-Mannitol; Molybdate; 3-(n-Morpholino)Propanesulfonic Acid; methanesulfonate; Sodium; Nicotinate; Ammonium; NMN; Nitrite; Nitrate; O2; octadecanoate (n-C18:0); Ornithine; oxalate(2-); Lead; L-phenylalanine; Protoheme; hydrogenphosphate; (R)-Pantothenate; propionate; Diphosphate; L-proline; Putrescine; Ubiquinone-8; D-ribose; Riboflavin; Salicin; D-glucitol; D-serine; L-serine; sulfate.

Boundary reactions, extracellular, both ways: Spermidine; starch, structure 1 (1,6-{7[1,4-Glc], 4[1,4-Glc]}); starch, structure 2 (1,6-{2[1,4-Glc], [1,4-Glc]}); Succinate; Sucrose; sulfoacetate; Taurine; L-threonine; Thymidine; Trehalose; tetradecanoate (n-C14:0); L-tyrosine; uracil; Urea; Uridine; L-valine; Xanthine; Zinc.

Genes: 6666666.58844.peg.335, 6666666.58844.peg.334, 6666666.58844.peg.4584, 6666666.58844.peg.4858, 6666666.58844.peg.4189, 6666666.58844.peg.4613, 6666666.58844.peg.4885, 6666666.58844.peg.3807, 6666666.58844.peg.4062, 6666666.58844.peg.5780, 6666666.58844.peg.2492, 6666666.58844.peg.4349, 6666666.58844.peg.357, 6666666.58844.peg.4350, 6666666.58844.peg.3794, 6666666.58844.peg.4047, 6666666.58844.peg.330, 6666666.58844.peg.2971, 6666666.58844.peg.348, 6666666.58844.peg.626, 6666666.58844.peg.331, 6666666.58844.peg.2930, 6666666.58844.peg.51, 6666666.58844.peg.2928, 6666666.58844.peg.4082, 6666666.58844.peg.143, 6666666.58844.peg.1863, 6666666.58844.peg.2659, 6666666.58844.peg.3946, 6666666.58844.peg.627, 6666666.58844.peg.3793, 6666666.58844.peg.403, 6666666.58844.peg.456, 6666666.58844.peg.457, 6666666.58844.peg.452, 6666666.58844.peg.442, 6666666.58844.peg.5779, 6666666.58844.peg.419, 6666666.58844.peg.454, 6666666.58844.peg.444, 6666666.58844.peg.443, 6666666.58844.peg.5634, 6666666.58844.peg.4841, 6666666.58844.peg.4856, 6666666.58844.peg.2670, 6666666.58844.peg.1535, 6666666.58844.peg.3552, 6666666.58844.peg.4842, 6666666.58844.peg.4734, 6666666.58844.peg.436, 6666666.58844.peg.448, 6666666.58844.peg.5028, 6666666.58844.peg.4041, 6666666.58844.peg.4599, 6666666.58844.peg.466, 6666666.58844.peg.4843, 6666666.58844.peg.642, 6666666.58844.peg.5355, 6666666.58844.peg.4947, 6666666.58844.peg.389, 6666666.58844.peg.459, 6666666.58844.peg.4080, 6666666.58844.peg.3464, 6666666.58844.peg.4692, 6666666.58844.peg.2508, 6666666.58844.peg.473, 6666666.58844.peg.445, 6666666.58844.peg.5795, 6666666.58844.peg.474, 6666666.58844.peg.429, 6666666.58844.peg.4072, 6666666.58844.peg.4854, 6666666.58844.peg.4853, 6666666.58844.peg.4141, 6666666.58844.peg.342, 6666666.58844.peg.671, 6666666.58844.peg.465, 6666666.58844.peg.441, 6666666.58844.peg.5781, 6666666.58844.peg.449, 6666666.58844.peg.450, 6666666.58844.peg.4111, 6666666.58844.peg.2504, 6666666.58844.peg.435, 6666666.58844.peg.364, 6666666.58844.peg.446, 6666666.58844.peg.451, 6666666.58844.peg.455, 6666666.58844.peg.643, 6666666.58844.peg.458, 6666666.58844.peg.4693, 6666666.58844.peg.4678, 6666666.58844.peg.417, 6666666.58844.peg.4747, 6666666.58844.peg.641, 6666666.58844.peg.428, 6666666.58844.peg.453, 6666666.58844.peg.4022, 6666666.58844.peg.440, 6666666.58844.peg.447, 6666666.58844.peg.4612, 6666666.58844.peg.4944, 6666666.58844.peg.5776, 6666666.58844.peg.430, 6666666.58844.peg.2499, 6666666.58844.peg.5667, 6666666.58844.peg.439, 6666666.58844.peg.4054, 6666666.58844.peg.464, 6666666.58844.peg.424, 6666666.58844.peg.4632, 6666666.58844.peg.4557, 6666666.58844.peg.4058, 6666666.58844.peg.468, 6666666.58844.peg.4732, 6666666.58844.peg.1892, 6666666.58844.peg.4583, 6666666.58844.peg.5794, 6666666.58844.peg.5772, 6666666.58844.peg.467, 6666666.58844.peg.4055, 6666666.58844.peg.5773, 6666666.58844.peg.433, 6666666.58844.peg.4063, 6666666.58844.peg.432, 6666666.58844.peg.4030